One subsystem of 1034347.3 (emmamglass/ProbioticsAndWomensHealth), a genome-scale metabolic model of Robertmurraya massiliosenegalensis JC6: 21 reactions and 39 genes.
The model file names no subsystems; reactions are grouped by the subsystem or pathway that their identifiers have in BiGG, VMH, KEGG or MetaCyc, so a group may be only a fragment of its pathway.
The model names genes by KEGG entries, such as pab:PAB0601. These are probably homologs, not this organism's own genes.

1. R08774, EC 2.1.1.201
   2-Polyprenyl-6-methoxy-1,4-benzoquinone + S-Adenosyl-L-methionine <-> 2-Polyprenyl-3-methyl-6-methoxy-1,4-benzoquinone + S-Adenosyl-homocysteine + H+  (cytosol)
   Genes: pab:PAB0601 or prd:F7984_11505 or bsm:BSM4216_2342 or shv:AAT16_07430 or gst:HW35_03355 or lyb:C3943_08360 or barc:AOA65_2120 or ipa:Isop_1159

2. S-Adenosyl-L-Methione:Demethylmenaquinone Methyltransferase, EC 2.1.1.163
   2dmmq7 + S-Adenosyl-L-methionine <-> S-Adenosyl-homocysteine + H+ + mql7  (cytosol)
   Genes: pab:PAB0601 or prd:F7984_11505 or bsm:BSM4216_2342 or shv:AAT16_07430 or gst:HW35_03355 or lyb:C3943_08360 or barc:AOA65_2120 or ipa:Isop_1159

3. S-adenosyl-L-methione:demethylmenaquinol methyltransferase, EC 2.1.1.163
   Demethylmenaquinol + S-Adenosyl-L-methionine <-> S-Adenosyl-homocysteine + H+ + Menaquinol  (cytosol)
   Genes: pab:PAB0601 or prd:F7984_11505 or bsm:BSM4216_2342 or shv:AAT16_07430 or gst:HW35_03355 or lyb:C3943_08360 or barc:AOA65_2120 or ipa:Isop_1159

4. R05614, EC 2.1.1.64
   2-Octaprenyl-3-methyl-5-hydroxy-6-methoxy-1,4-benzoquinone + S-Adenosyl-L-methionine <-> Ubiquinone-8 + S-Adenosyl-homocysteine + 3 H+  (cytosol)
   Genes: bpro:PMF13cell1_03298 or xba:C7S18_13160 or als:DJ013_00840 or bhan:CGC63_11090 or nar:Saro_2888 or cyn:Cyan7425_3237 or erk:CD351_06395 or bon:A361_18600 or mcub:MCBB_1458 or sru:SRU_0613 or ccn:H924_05950

5. S-Adenosyl-L-Methionine:3-(All-Trans-Octaprenyl)Benzene-1,2-Diol 2-O-Methyltransferase, EC 2.1.1.222
   2-Octaprenyl-6-hydroxyphenol + S-Adenosyl-L-methionine <-> 2-Octaprenyl-6-methoxyphenol + S-Adenosyl-homocysteine + H+  (cytosol)
   Genes: bpro:PMF13cell1_03298 or xba:C7S18_13160 or als:DJ013_00840 or bhan:CGC63_11090 or nar:Saro_2888 or cyn:Cyan7425_3237 or erk:CD351_06395 or bon:A361_18600 or mcub:MCBB_1458 or sru:SRU_0613 or ccn:H924_05950

6. S-Adenosyl-L-Methionine:3-Polyprenylcatechol 1-O-Methyltransferase;, EC 2.1.1.-, 2.1.1.222
   3-Polyprenylcatechol + S-Adenosyl-L-methionine <-> 2-Polyprenyl-6-methoxyphenol + S-Adenosyl-homocysteine + H+  (cytosol)
   Genes: bpro:PMF13cell1_03298 or xba:C7S18_13160 or als:DJ013_00840 or bhan:CGC63_11090 or nar:Saro_2888 or cyn:Cyan7425_3237 or erk:CD351_06395 or bon:A361_18600 or mcub:MCBB_1458 or sru:SRU_0613 or ccn:H924_05950

7. R08781, EC 2.1.1.114, 2.1.1.64
   2-Polyprenyl-3-methyl-5-hydroxy-6-methoxy-1,4-benzoquinone + S-Adenosyl-L-methionine <-> S-Adenosyl-homocysteine + Q  (cytosol)
   Genes: bpro:PMF13cell1_03298 or xba:C7S18_13160 or als:DJ013_00840 or bhan:CGC63_11090 or nar:Saro_2888 or cyn:Cyan7425_3237 or erk:CD351_06395 or bon:A361_18600 or mcub:MCBB_1458 or sru:SRU_0613 or ccn:H924_05950

8. Nadh:Menaquinone Oxidoreductase, EC 1.6.5.2
   mql7 + NADH + H+ <-> Menaquinol + NAD  (cytosol)
   Genes: meku:HUW50_22305 or paih:ASL14_12330 or bmyo:BG05_2706

9. rxn03397_c, EC 2.1.1.201
   2-Octaprenyl-6-methoxy-1,4-benzoquinone + S-Adenosyl-L-methionine -> 2-Octaprenyl-3-methyl-6-methoxy-1,4-benzoquinone + S-Adenosyl-homocysteine + H+  (cytosol)
   Genes: pab:PAB0601 or prd:F7984_11505 or bsm:BSM4216_2342 or shv:AAT16_07430 or gst:HW35_03355 or lyb:C3943_08360 or barc:AOA65_2120 or ipa:Isop_1159

10. Tyrosine Transaminase, EC 2.6.1.1, 2.6.1.5, 2.6.1.57
   L-Tyrosine + 2-Oxoglutarate <-> p-hydroxyphenylpyruvate + L-Glutamate  (cytosol)
   Genes: bon:A361_19285 or bif:N288_17010 or mdv:C5Q96_00430 or adg:Adeg_1380 or phar:NCTC13077_00461 or tphg:FUT81_09625 or bfx:BC359_07400

11. 4-Hydroxybenzoyl-CoA hydrolase, EC 3.1.2.23
   4-Hydroxybenzoyl-CoA + H2O -> 4-Hydroxybenzoate + CoA + H+  (cytosol)
   Genes: pst:PSPTO_3976

12. R08588, EC 1.21.-.-
   Dehypoxanthine futalosine -> Cyclic de-hypoxanthine futalosine + 2 H+  (cytosol)
   Genes: tts:Ththe16_1102

13. Menf, EC 5.4.4.2, 5.4.99.6
   Chorismate <-> Isochorismate  (cytosol)
   Genes: bon:A361_22885

14. Sephchc Synthase, EC 2.2.1.9
   Isochorismate + 2-Oxoglutarate + H+ -> CO2 + 2-Succinyl-5-enolpyruvyl-6-hydroxy-3-cyclohexene-1-carboxylate  (cytosol)
   Genes: bon:A361_22880

15. 5-Enolpyruvoyl-6-Hydroxy-2-Succinylcyclohex-3-Ene-1-Carboxylate Pyruvate-Lyase [(1R,6R)-6-Hydroxy-2-Succinylcyclohexa-2,4-Diene-1-Carboxylate-Forming], EC 4.2.99.20
   2-Succinyl-5-enolpyruvyl-6-hydroxy-3-cyclohexene-1-carboxylate -> SHCHC + Pyruvate  (cytosol)
   Genes: bmet:BMMGA3_13695

16. (1R,6R)-6-hydroxy-2-succinylcyclohexa-2,4-diene-1-carboxylate hydrolyase (2-succinylbenzoate-forming), EC 4.2.1.113
   SHCHC -> Succinylbenzoate + H2O  (cytosol)
   Genes: vir:X953_15295

17. O-Succinylbenzoate:CoA ligase (AMP-forming), EC 6.2.1.26
   Succinylbenzoate + ATP + CoA -> Succinylbenzoyl-CoA + PPi + AMP + H+  (cytosol)
   Genes: bacq:DOE78_19580

18. Naphthoate Synthase, EC 4.1.3.36
   H+ + Succinylbenzoyl-CoA <-> H2O + 1,4-Dihydroxy-2-naphthoyl-CoA  (cytosol)
   Genes: bcir:C2I06_12010

19. 1,4-dihydroxy-2-naphthoyl-CoA hydrolase, EC 3.1.2.28
   1,4-Dihydroxy-2-naphthoyl-CoA + H2O -> 1-4-Dihydroxy-2-naphthoate + CoA + H+  (cytosol)
   Genes: bacq:DOE78_20885

20. rxn04673, EC 2.5.1.-
   Phytyl diphosphate + 1-4-Dihydroxy-2-naphthoate -> Demethylphylloquinone + CO2 + PPi + 2 H+  (cytosol)
   Genes: bon:A361_22890

21. rxn04674, EC 2.1.1.163
   Demethylphylloquinone + S-Adenosyl-L-methionine -> Vitamin K1 + S-Adenosyl-homocysteine + H+  (cytosol)
   Genes: pab:PAB0601 or prd:F7984_11505 or bsm:BSM4216_2342 or shv:AAT16_07430 or gst:HW35_03355 or lyb:C3943_08360 or barc:AOA65_2120 or ipa:Isop_1159

Subsystem: Ubiquinone and other terpenoid-quinone biosynthesis